Organism: Mus musculus
Category: Metabolic

Description
A triglyceride (TG, triacylglycerol, TAG, or triacylglyceride) is an ester derived from glycerol and three fatty acids. Triglycerides are the main constituents of body fat in humans and other animals, as well as vegetable fat. They are also present in the blood to enable the bidirectional transference of adipose fat and blood glucose from the liver, and are a major component of human skin oils (Wikipedia). De novo biosynthesis of triglycerides is also known as the phosphatidic acid pathway, and it is mainly associated with the liver and adipose tissue. All membrane-localized enzymes are coloured dark green in the image. First, dihydroxyacetone phosphate (or glycerone phosphate) from glycolysis is used by the cytosolic enzyme glycerol-3-phosphate dehydrogenase [NAD(+)] to synthesize sn-glycerol 3-phosphate. Second, the mitochondrial outer membrane enzyme glycerol-3-phosphate acyltransferase esterifies an acyl-group to the sn-1 position of sn-glycerol 3-phosphate to form 1-acyl-sn-glycerol 3-phosphate (lysophosphatidic acid or LPA). The next three steps are localized to the endoplasmic reticulum membrane. The enzyme 1-acyl-sn-glycerol-3-phosphate acyltransferase converts LPA into phosphatidic acid (1,2-diacyl-sn-glycerol 3-phosphate) by esterifying an acyl-group to the sn-2 position of the glycerol backbone. Next, magnesium-dependent phosphatidate phosphatase catalyzes the conversion of phosphatidic acid into diacylglycerol. Last, the enzyme diacylglycerol O-acyltransferase synthesizes triacylglycerol from diacylglycerol and a fatty acyl-CoA.

Steps
1. NADH + Dihydroxyacetone phosphate + Hydrogen Ion => NAD + Glycerol 3-phosphate; enzyme: Glycerol-3-phosphate dehydrogenase [NAD(+)], cytoplasmic (Gpd1)
2. Pentadecanoyl-CoA + Glycerol 3-phosphate => Coenzyme A + LPA(15:0/0:0); enzyme: Glycerol-3-phosphate acyltransferase 1, mitochondrial (Gpam)
3. Transport: LPA(15:0/0:0) [Mitochondrial Outer Membrane] => LPA(15:0/0:0) [Endoplasmic Reticulum Membrane]
4. Linoleoyl-CoA + LPA(15:0/0:0) => Coenzyme A + PA(15:0/18:2(9Z,12Z)); enzyme: 1-acyl-sn-glycerol-3-phosphate acyltransferase beta (Agpat2)
5. Water + PA(15:0/18:2(9Z,12Z)) => DG(15:0/18:2(9Z,12Z)/0:0) + Phosphate; enzyme: Phosphatidate phosphatase LPIN1 (Lpin1)
6. DG(15:0/18:2(9Z,12Z)/0:0) + Erucoyl-CoA => Coenzyme A + TG(15:0/18:2(9Z,12Z)/22:1(13Z)); enzyme: Diacylglycerol O-acyltransferase 1 (Dgat1)

Linked pathways
Glycolysis via Dihydroxyacetone phosphate

Proteins
Diacylglycerol O-acyltransferase 1 (Dgat1, Q9Z2A7); Glycerol-3-phosphate acyltransferase 1, mitochondrial (Gpam, Q61586); Phosphatidate phosphatase LPIN1 (Lpin1, Q91ZP3); 1-acyl-sn-glycerol-3-phosphate acyltransferase beta (Agpat2, Q8K3K7); Glycerol-3-phosphate dehydrogenase [NAD(+)], cytoplasmic (Gpd1, P13707)

Metabolites
Coenzyme A; DG(15:0/18:2(9Z,12Z)/0:0); Dihydroxyacetone phosphate; Erucoyl-CoA; Glycerol 3-phosphate; Hydrogen Ion; LPA(15:0/0:0); Linoleoyl-CoA; NAD; NADH; PA(15:0/18:2(9Z,12Z)); Pentadecanoyl-CoA; Phosphate; TG(15:0/18:2(9Z,12Z)/22:1(13Z)); Water

Pathway: De Novo Triacylglycerol Biosynthesis TG(15:0/18:2(9Z,12Z)/22:1(13Z)) (SMP0064904, PW065914)